Nitrogen metabolism in an organism or community that the file does not name
Subsystem of Pseudomonas_SEED_model (gregmedlock/psy_recon), a genome-scale metabolic model of an organism or community that the file does not name. It holds 4 reactions.
The model file names no subsystems; reactions are grouped by the subsystem or pathway that their identifiers have in BiGG, VMH, KEGG or MetaCyc, so a group may be only a fragment of its pathway.

- 3 NADH + 5 H+ + Nitrite => 2 H2O + 3 NAD + NH3 in the cytosol_0. ammonium-hydroxide:NADP+ oxidoreductase (EC 1.6.6.-, 1.7.1.15, 1.7.1.4), no gene assigned.
- 3 NADPH + 5 H+ + Nitrite => 2 H2O + 3 NADP + NH3 in the cytosol_0. Nitrite reductase NADPH (EC 1.7.1.4), no gene assigned.
- H+ + H2CO3 + Cyanate <=> CO2 + Carbamate in the cytosol_0. Cyanate C-N-lyase (EC 4.2.1.104), no gene assigned.
- 2 H+ + Carbamate <=> CO2 + NH3 in the cytosol_0. carbamate hydro-lyase (EC 3.5.1.110, 4.2.1.104), no gene assigned.